Pathway: Biosynthesis of secondary metabolites - Fusobacterium watanabei
KEGG pathway fwt01110
Organism: Fusobacterium watanabei (Prokaryotes > Bacteria > Fusobacteriota > Fusobacterium)
The steps and any description are KEGG's general ones. This genome's genes are matched to them by orthology.
Only part of this genome's gene assignments is listed here.
Class: Pathway map

## Riboflavin biosynthesis, plants and bacteria, GTP => riboflavin/FMN/FAD (module M00125, partly present)
(1) GTP <=> 2,5-Diamino-6-(5-phospho-D-ribosylamino)pyrimidin-4(3H)-one. GTP + 4 H2O <=> Formate + 2,5-Diamino-6-(5-phospho-D-ribosylamino)pyrimidin-4(3H)-one + 2 Orthophosphate (R00425, EC 3.5.4.25). Catalysed by 3,4-dihydroxy 2-butanone 4-phosphate synthase / GTP cyclohydrolase II: ribA (CCUG74246_03700).
(2) 2,5-Diamino-6-(5-phospho-D-ribosylamino)pyrimidin-4(3H)-one <=> 5-Amino-6-(5'-phosphoribosylamino)uracil. 2,5-Diamino-6-(5-phospho-D-ribosylamino)pyrimidin-4(3H)-one + H2O <=> 5-Amino-6-(5'-phosphoribosylamino)uracil + Ammonia (R03459, EC 3.5.4.26). Catalysed by diaminohydroxyphosphoribosylaminopyrimidine deaminase / 5-amino-6-(5-phosphoribosylamino)uracil reductase: ribD (CCUG74246_03710).
(3) 5-Amino-6-(5'-phosphoribosylamino)uracil <=> 5-Amino-6-(5'-phospho-D-ribitylamino)uracil. 5-Amino-6-(5'-phospho-D-ribitylamino)uracil + NADP+ <=> 5-Amino-6-(5'-phosphoribosylamino)uracil + NADPH + H+ (R03458, EC 1.1.1.193). Catalysed by diaminohydroxyphosphoribosylaminopyrimidine deaminase / 5-amino-6-(5-phosphoribosylamino)uracil reductase: ribD.
(4) 5-Amino-6-(5'-phospho-D-ribitylamino)uracil <=> 5-Amino-6-(1-D-ribitylamino)uracil. Reaction R07280.
(5) New starting compound: D-Ribulose 5-phosphate <=> L-3,4-Dihydroxybutan-2-one 4-phosphate. D-Ribulose 5-phosphate <=> L-3,4-Dihydroxybutan-2-one 4-phosphate + Formate (R07281, EC 4.1.99.12). Catalysed by 3,4-dihydroxy 2-butanone 4-phosphate synthase / GTP cyclohydrolase II: ribA.
(6) 5-Amino-6-(1-D-ribitylamino)uracil + L-3,4-Dihydroxybutan-2-one 4-phosphate <=> 6,7-Dimethyl-8-(D-ribityl)lumazine. 5-Amino-6-(1-D-ribitylamino)uracil + L-3,4-Dihydroxybutan-2-one 4-phosphate <=> 6,7-Dimethyl-8-(D-ribityl)lumazine + 2 H2O + Orthophosphate (R04457, EC 2.5.1.78). Catalysed by 6,7-dimethyl-8-ribityllumazine synthase: ribE (CCUG74246_03715).
(7) 6,7-Dimethyl-8-(D-ribityl)lumazine <=> Riboflavin. 2 6,7-Dimethyl-8-(D-ribityl)lumazine <=> Riboflavin + 5-Amino-6-(1-D-ribitylamino)uracil (R00066, EC 2.5.1.9). Catalysed by riboflavin synthase: ribE (CCUG74246_03705).
(8) Riboflavin <=> FMN. Reaction R00549.
(9) FMN <=> FAD. Reaction R00161.

## Shikimate pathway, phosphoenolpyruvate + erythrose-4P => chorismate (module M00022, partly present)
(1) Phosphoenolpyruvate + D-Erythrose 4-phosphate <=> 2-Dehydro-3-deoxy-D-arabino-heptonate 7-phosphate. Phosphoenolpyruvate + D-Erythrose 4-phosphate + H2O <=> 2-Dehydro-3-deoxy-D-arabino-heptonate 7-phosphate + Orthophosphate (R01826, EC 2.5.1.54). Catalysed by 3-deoxy-7-phosphoheptulonate synthase: aroF (CCUG74246_03435).
(2) 2-Dehydro-3-deoxy-D-arabino-heptonate 7-phosphate <=> 3-Dehydroquinate. Reaction R03083.
(3) 3-Dehydroquinate <=> 3-Dehydroshikimate. 3-Dehydroquinate <=> 3-Dehydroshikimate + H2O (R03084, EC 4.2.1.10). Catalysed by 3-dehydroquinate dehydratase II: aroQ (CCUG74246_02590).
(4) 3-Dehydroshikimate <=> Shikimate. Reaction R02413.
(5) Shikimate <=> Shikimate 3-phosphate. ATP + Shikimate <=> ADP + Shikimate 3-phosphate (R02412, EC 2.7.1.71). Catalysed by shikimate kinase: aroK (CCUG74246_07070).
(6) Shikimate 3-phosphate <=> 5-O-(1-Carboxyvinyl)-3-phosphoshikimate. Phosphoenolpyruvate + Shikimate 3-phosphate <=> Orthophosphate + 5-O-(1-Carboxyvinyl)-3-phosphoshikimate (R03460, EC 2.5.1.19). Catalysed by 3-phosphoshikimate 1-carboxyvinyltransferase: aroA (CCUG74246_07570).
(7) 5-O-(1-Carboxyvinyl)-3-phosphoshikimate <=> Chorismate. 5-O-(1-Carboxyvinyl)-3-phosphoshikimate <=> Chorismate + Orthophosphate (R01714, EC 4.2.3.5). Catalysed by chorismate synthase: aroC (CCUG74246_07575).

## Heme biosynthesis, plants and bacteria, glutamate => heme (module M00121, partly present)
(1) L-Glutamate <=> L-Glutamyl-tRNA(Glu). tRNA(Glu) + L-Glutamate + ATP <=> L-Glutamyl-tRNA(Glu) + Diphosphate + AMP (R05578, EC 6.1.1.17). Catalysed by glutamyl-tRNA synthetase: gltX (CCUG74246_09255).
(2) L-Glutamyl-tRNA(Glu) <=> (S)-4-Amino-5-oxopentanoate. L-Glutamyl-tRNA(Glu) + NADPH + H+ <=> (S)-4-Amino-5-oxopentanoate + tRNA(Glu) + NADP+ (R04109, EC 1.2.1.70). Catalysed by glutamyl-tRNA reductase: hemA (CCUG74246_06260).
(3) (S)-4-Amino-5-oxopentanoate <=> 5-Aminolevulinate. Reaction R02272.
(4) 5-Aminolevulinate <=> Porphobilinogen. 2 5-Aminolevulinate <=> Porphobilinogen + 2 H2O (R00036, EC 4.2.1.24). Catalysed by porphobilinogen synthase: hemB (CCUG74246_09040).
(5) Porphobilinogen <=> Hydroxymethylbilane. 4 Porphobilinogen + H2O <=> Hydroxymethylbilane + 4 Ammonia (R00084, EC 2.5.1.61). Catalysed by hydroxymethylbilane synthase: hemC (CCUG74246_06265).
(6) Hydroxymethylbilane <=> Uroporphyrinogen III. Hydroxymethylbilane <=> Uroporphyrinogen III + H2O (R03165, EC 4.2.1.75). Catalysed by uroporphyrinogen III methyltransferase / synthase: cobA (CCUG74246_06270).
(7) Uroporphyrinogen III <=> Coproporphyrinogen III. Reaction R03197.
(8) Coproporphyrinogen III <=> Protoporphyrinogen IX. Reaction R03220 or R06895.
(9) Protoporphyrinogen IX => Protoporphyrin. Reaction R03222 or R09489 or R12605.
(10) Protoporphyrin <=> Heme. Reaction R00310.

## C10-C20 isoprenoid biosynthesis, bacteria (module M00364, partly present)
(1) Dimethylallyl diphosphate + Isopentenyl diphosphate <=> Geranyl diphosphate. Dimethylallyl diphosphate + Isopentenyl diphosphate <=> Diphosphate + Geranyl diphosphate (R01658, EC 2.5.1.1). Catalysed by geranylgeranyl diphosphate synthase, type II: ispA (CCUG74246_04990).
(2) Geranyl diphosphate + Isopentenyl diphosphate <=> trans,trans-Farnesyl diphosphate. Geranyl diphosphate + Isopentenyl diphosphate <=> Diphosphate + trans,trans-Farnesyl diphosphate (R02003, EC 2.5.1.10). Catalysed by geranylgeranyl diphosphate synthase, type II: ispA.
(3) trans,trans-Farnesyl diphosphate + Isopentenyl diphosphate <=> Geranylgeranyl diphosphate. trans,trans-Farnesyl diphosphate + Isopentenyl diphosphate <=> Diphosphate + Geranylgeranyl diphosphate (R02061, EC 2.5.1.29). Catalysed by geranylgeranyl diphosphate synthase, type II: ispA.

## Further reactions
  Acetyl-CoA <=> Acetoacetyl-CoA. 2 Acetyl-CoA <=> CoA + Acetoacetyl-CoA (R00238, EC 2.3.1.9). Catalysed by acetyl-CoA C-acetyltransferase: paaJ (CCUG74246_08870).
  1,4-Dihydroxy-2-naphthoate + all-trans-Polyprenyl diphosphate <=> Demethylmenaquinol. all-trans-Polyprenyl diphosphate + 1,4-Dihydroxy-2-naphthoate <=> Demethylmenaquinol + Diphosphate + CO2 (R10757, EC 2.5.1.74). Catalysed by 1,4-dihydroxy-2-naphthoate polyprenyltransferase: menA (CCUG74246_03535).
  1-Deoxy-D-xylulose 5-phosphate <=> 2-C-Methyl-D-erythritol 4-phosphate. 2-C-Methyl-D-erythritol 4-phosphate + NADP+ <=> 1-Deoxy-D-xylulose 5-phosphate + NADPH + H+ (R05688, EC 1.1.1.267). Catalysed by 1-deoxy-D-xylulose-5-phosphate reductoisomerase: dxr (CCUG74246_04975).
  2-C-Methyl-D-erythritol 2,4-cyclodiphosphate <=> 1-Hydroxy-2-methyl-2-butenyl 4-diphosphate. 2-C-Methyl-D-erythritol 2,4-cyclodiphosphate + 2 Reduced ferredoxin <=> 1-Hydroxy-2-methyl-2-butenyl 4-diphosphate + H2O + 2 Oxidized ferredoxin (R08689, EC 1.17.7.1). Catalysed by (E)-4-hydroxy-3-methylbut-2-enyl-diphosphate synthase: ispG (CCUG74246_08950).
  2-C-Methyl-D-erythritol 2,4-cyclodiphosphate <=> 1-Hydroxy-2-methyl-2-butenyl 4-diphosphate. 1-Hydroxy-2-methyl-2-butenyl 4-diphosphate + H2O + Oxidized flavodoxin <=> 2-C-Methyl-D-erythritol 2,4-cyclodiphosphate + Reduced flavodoxin (R10859, EC 1.17.7.3). Catalysed by (E)-4-hydroxy-3-methylbut-2-enyl-diphosphate synthase: ispG.
  Uroporphyrinogen III <=> Precorrin 2. 2 S-Adenosyl-L-methionine + Uroporphyrinogen III <=> 2 S-Adenosyl-L-homocysteine + Precorrin 2 (R03194, EC 2.1.1.107). Catalysed by uroporphyrinogen III methyltransferase / synthase: cobA.
  Anthraniloyl-CoA <=> 2-Methylquinolin-4-ol. Anthraniloyl-CoA + 2 Malonyl-CoA <=> 2-Methylquinolin-4-ol + 3 CO2 + 3 CoA (R12049, EC 2.3.1.-). Catalysed by acyl carrier protein: acpP (CCUG74246_00595).
  L-Methionine <=> S-Adenosyl-L-methionine. Orthophosphate + Diphosphate + S-Adenosyl-L-methionine <=> ATP + L-Methionine + H2O (R00177, EC 2.5.1.6). Catalysed by S-adenosylmethionine synthetase: metK (CCUG74246_05280).
  ADP-glucose <=> Amylose. ADP-glucose + Amylose <=> ADP + Amylose (R02421, EC 2.4.1.21). Catalysed by starch synthase: glgA (CCUG74246_07200).
  L-Glutamine <=> Carbamoyl phosphate. 2 ATP + L-Glutamine + HCO3- + H2O <=> 2 ADP + Orthophosphate + L-Glutamate + Carbamoyl phosphate (R00575, EC 6.3.5.5). Catalysed by carbamoyl-phosphate synthase large subunit: carB (CCUG74246_09185); carbamoyl-phosphate synthase small subunit: carA (CCUG74246_09190).
  dTDP-glucose <=> dTDP-4-oxo-6-deoxy-D-glucose. dTDP-glucose <=> dTDP-4-oxo-6-deoxy-D-glucose + H2O (R06513, EC 4.2.1.46). Catalysed by dTDP-glucose 4,6-dehydratase: rfbB (CCUG74246_01410).
  dTDP-4-dehydro-beta-L-rhamnose <=> dTDP-L-rhamnose. dTDP-L-rhamnose + NADP+ <=> dTDP-4-dehydro-beta-L-rhamnose + NADPH + H+ (R02777, EC 1.1.1.133). Catalysed by dTDP-4-dehydrorhamnose reductase: rfbD (CCUG74246_01515).
  Chorismate <=> Prephenate (R01715, EC 5.4.99.5). Catalysed by chorismate mutase: pheB (CCUG74246_03795).
  Phenylpyruvate <=> L-Phenylalanine. L-Phenylalanine + 2-Oxoglutarate <=> Phenylpyruvate + L-Glutamate (R00694, EC 2.6.1.1). Catalysed by aspartate aminotransferase: aspB (CCUG74246_05890).
  trans,trans-Farnesyl diphosphate <=> di-trans,poly-cis-Undecaprenyl diphosphate. trans,trans-Farnesyl diphosphate + 8 Isopentenyl diphosphate <=> di-trans,poly-cis-Undecaprenyl diphosphate + 8 Diphosphate (R06447, EC 2.5.1.31). Catalysed by undecaprenyl diphosphate synthase: uppS (CCUG74246_04985).
  Acetyl-CoA <=> Malonyl-CoA. ATP + Acetyl-CoA + HCO3- <=> ADP + Orthophosphate + Malonyl-CoA (R00742, EC 6.4.1.2). Catalysed by acetyl-CoA carboxylase carboxyl transferase subunit beta: accD (CCUG74246_09235).
  Acetaldehyde <=> Acetate. Acetaldehyde + NAD+ + H2O <=> Acetate + NADH + H+ (R00710, EC 1.2.1.3). Catalysed by aldehyde dehydrogenase (NAD+): adhE (CCUG74246_09065).
  L-Aspartate <=> Oxaloacetate. L-Aspartate + 2-Oxoglutarate <=> Oxaloacetate + L-Glutamate (R00355, EC 2.6.1.1). Catalysed by aspartate aminotransferase: aspB.
  Oxaloacetate <=> Phosphoenolpyruvate. ATP + Oxaloacetate <=> ADP + Phosphoenolpyruvate + CO2 (R00341, EC 4.1.1.49). Catalysed by phosphoenolpyruvate carboxykinase (ATP): CCUG74246_08485.
  Phosphoenolpyruvate + Glycerone <=> Pyruvate + Glycerone phosphate (R01012, EC 2.7.1.121). Catalysed by phosphoenolpyruvate---glycerone phosphotransferase subunit DhaK: dhaK (CCUG74246_00785).
  Pyruvate <=> Phosphoenolpyruvate. ATP + Pyruvate <=> ADP + Phosphoenolpyruvate (R00200, EC 2.7.1.40). Catalysed by pyruvate kinase: pykF (CCUG74246_03070).
  L-Tyrosine <=> 3-(4-Hydroxyphenyl)pyruvate. L-Tyrosine + 2-Oxoglutarate <=> 3-(4-Hydroxyphenyl)pyruvate + L-Glutamate (R00734, EC 2.6.1.1). Catalysed by aspartate aminotransferase: aspB.
  3-Phospho-D-glycerate <=> 3-Phospho-D-glyceroyl phosphate. ATP + 3-Phospho-D-glycerate <=> ADP + 3-Phospho-D-glyceroyl phosphate (R01512, EC 2.7.2.3). Catalysed by phosphoglycerate kinase: pgk (CCUG74246_06225).
  L-Serine <=> Pyruvate. L-Serine <=> Pyruvate + Ammonia (R00220, EC 4.3.1.19). Catalysed by threonine dehydratase: ilvA (CCUG74246_00165).
  L-Homocysteine <=> L-Methionine. 5-Methyltetrahydrofolate + L-Homocysteine <=> Tetrahydrofolate + L-Methionine (R00946, EC 2.1.1.13). Catalysed by 5-methyltetrahydrofolate--homocysteine methyltransferase: metH1 (CCUG74246_00550).
  2-Phospho-D-glycerate <=> Phosphoenolpyruvate. 2-Phospho-D-glycerate <=> Phosphoenolpyruvate + H2O (R00658, EC 4.2.1.11). Catalysed by enolase 1/2/3: eno (CCUG74246_03075).
  Ammonia <=> L-Glutamine. L-Glutamine + H2O <=> L-Glutamate + Ammonia (R00256, EC 3.5.1.2, 6.3.5.5). Catalysed by glutaminase: glsA (CCUG74246_00115); carbamoyl-phosphate synthase large subunit: carB; carbamoyl-phosphate synthase small subunit: carA.
  ATP + Glycerol <=> ADP + sn-Glycerol 3-phosphate (R00847, EC 2.7.1.30). Catalysed by glycerol kinase: glpK (CCUG74246_00780).
  Links D-Glyceraldehyde and D-Glycerate. D-Glyceraldehyde + NAD+ + H2O <=> D-Glycerate + NADH + H+ (R01752, EC 1.2.1.3). Catalysed by aldehyde dehydrogenase (NAD+): adhE.
  Phosphatidylserine <=> Phosphatidylethanolamine. Phosphatidylserine <=> Phosphatidylethanolamine + CO2 (R02055, EC 4.1.1.65). Catalysed by phosphatidylserine decarboxylase: psd (CCUG74246_05315).
  sn-Glycerol 3-phosphate <=> Glycerone phosphate. sn-Glycerol 3-phosphate + NAD+ <=> Glycerone phosphate + NADH + H+ (R00842, EC 1.1.1.94). Catalysed by glycerol-3-phosphate dehydrogenase (NAD(P)+): gpsA (CCUG74246_07435).
  sn-Glycerol 3-phosphate <=> Glycerone phosphate. sn-Glycerol 3-phosphate + NADP+ <=> Glycerone phosphate + NADPH + H+ (R00844, EC 1.1.1.94). Catalysed by glycerol-3-phosphate dehydrogenase (NAD(P)+): gpsA.
  sn-Glycerol 3-phosphate <=> Glycerone phosphate. sn-Glycerol 3-phosphate + FAD <=> Glycerone phosphate + FADH2 (R00848, EC 1.1.5.3). Catalysed by glycerol-3-phosphate dehydrogenase: nirB (CCUG74246_00465).
  D-Fructose 6-phosphate <=> D-Fructose 1,6-bisphosphate. ATP + D-Fructose 6-phosphate <=> ADP + D-Fructose 1,6-bisphosphate (R00756, EC 2.7.1.11). Catalysed by 6-phosphofructokinase 1: pfkA (CCUG74246_09225).
  D-Fructose 1,6-bisphosphate <=> Glycerone phosphate + D-Glyceraldehyde 3-phosphate (R01068, EC 4.1.2.13). Catalysed by fructose-bisphosphate aldolase, class I: fda (CCUG74246_05600).
  D-Glyceraldehyde 3-phosphate <=> Glycerone phosphate (R01015, EC 5.3.1.1). Catalysed by triosephosphate isomerase (TIM): tpiA (CCUG74246_09375).
  D-Glyceraldehyde 3-phosphate + D-Fructose 6-phosphate <=> D-Erythrose 4-phosphate + D-Xylulose 5-phosphate. D-Fructose 6-phosphate + D-Glyceraldehyde 3-phosphate <=> D-Erythrose 4-phosphate + D-Xylulose 5-phosphate (R01067, EC 2.2.1.1). Catalysed by transketolase: tktA2 (CCUG74246_05705), tktA1 (CCUG74246_05710).
  D-Glyceraldehyde 3-phosphate + Sedoheptulose 7-phosphate <=> D-Xylulose 5-phosphate + D-Ribose 5-phosphate. Sedoheptulose 7-phosphate + D-Glyceraldehyde 3-phosphate <=> D-Ribose 5-phosphate + D-Xylulose 5-phosphate (R01641, EC 2.2.1.1). Catalysed by transketolase: tktA2, tktA1.
  D-Ribose 5-phosphate <=> 5-Phospho-alpha-D-ribose 1-diphosphate. ATP + D-Ribose 5-phosphate <=> AMP + 5-Phospho-alpha-D-ribose 1-diphosphate (R01049, EC 2.7.6.1). Catalysed by ribose-phosphate pyrophosphokinase: prs (CCUG74246_01910).
  D-Ribose 5-phosphate <=> D-Ribulose 5-phosphate (R01056, EC 5.3.1.6). Catalysed by ribose 5-phosphate isomerase B: rpiB (CCUG74246_00945).
  D-Fructose 6-phosphate <=> D-Fructose 1,6-bisphosphate. D-Fructose 1,6-bisphosphate + H2O <=> D-Fructose 6-phosphate + Orthophosphate (R00762, EC 3.1.3.11). Catalysed by fructose-1,6-bisphosphatase II: glpX (CCUG74246_05855); fructose-1,6-bisphosphatase III: fbp (CCUG74246_06960).
  L-Arginine <=> Agmatine. L-Arginine <=> Agmatine + CO2 (R00566, EC 4.1.1.19). Catalysed by arginine decarboxylase: ldcC (CCUG74246_08845).
  D-Glucose 1-phosphate <=> alpha-D-Glucose 6-phosphate (R00959, EC 5.4.2.2). Catalysed by phosphoglucomutase: manB (CCUG74246_08315).
  alpha-D-Glucose 6-phosphate <=> beta-D-Glucose 6-phosphate (R02739, EC 5.3.1.9). Catalysed by glucose-6-phosphate isomerase: pgi (CCUG74246_02125).
  alpha-D-Glucose 6-phosphate <=> beta-D-Fructose 6-phosphate (R02740, EC 5.3.1.9). Catalysed by glucose-6-phosphate isomerase: pgi.
  alpha-D-Glucose 6-phosphate <=> D-Fructose 6-phosphate (R13199, EC 5.3.1.9). Catalysed by glucose-6-phosphate isomerase: pgi.
  D-Glucose 1-phosphate <=> D-Glucose 6-phosphate (R08639, EC 5.4.2.2). Catalysed by phosphoglucomutase: manB.
  D-Glucose 6-phosphate <=> D-Glucose. ATP + D-Glucose <=> ADP + D-Glucose 6-phosphate (R00299, EC 2.7.1.2). Catalysed by glucokinase: nagC (CCUG74246_05455).
  D-Glucose 6-phosphate <=> D-Fructose 6-phosphate (R00771, EC 5.3.1.9). Catalysed by glucose-6-phosphate isomerase: pgi.
  Starch <=> D-Glucose 1-phosphate. Starch + Orthophosphate <=> Amylose + D-Glucose 1-phosphate (R02111, EC 2.4.1.1). Catalysed by glycogen phosphorylase: glgP (CCUG74246_07220); 4-alpha-glucanotransferase: malQ (CCUG74246_07225).
  L-Threonine <=> Glycine. L-Threonine <=> Glycine + Acetaldehyde (R00751, EC 4.1.2.48). Catalysed by threonine aldolase: gLY1 (CCUG74246_07020).
  L-Threonine <=> 2-Oxobutanoate. L-Threonine <=> 2-Oxobutanoate + Ammonia (R00996, EC 4.3.1.19). Catalysed by threonine dehydratase: ilvA.
  Aminofructose 6-phosphate <=> Iminoerythrose 4-phosphate. Aminofructose 6-phosphate + D-Ribose 5-phosphate <=> Iminoerythrose 4-phosphate + Sedoheptulose 7-phosphate (R06590, EC 2.2.1.1). Catalysed by transketolase: tktA2, tktA1.
  IMP <=> 1-(5'-Phosphoribosyl)-5-formamido-4-imidazolecarboxamide. IMP + H2O <=> 1-(5'-Phosphoribosyl)-5-formamido-4-imidazolecarboxamide (R01127, EC 3.5.4.10). Catalysed by phosphoribosylaminoimidazolecarboxamide formyltransferase / IMP cyclohydrolase: purH (CCUG74246_07770).
  Xanthosine 5'-phosphate <=> Xanthine. Xanthosine 5'-phosphate + Diphosphate <=> Xanthine + 5-Phospho-alpha-D-ribose 1-diphosphate (R02142, EC 2.4.2.8). Catalysed by hypoxanthine phosphoribosyltransferase: hpt (CCUG74246_05785).
  Xanthosine <=> Xanthine. Xanthosine + Orthophosphate <=> Xanthine + alpha-D-Ribose 1-phosphate (R02297, EC 2.4.2.1). Catalysed by purine-nucleoside phosphorylase: deoD (CCUG74246_09120).
  L-Asparagine <=> L-Aspartate. ATP + L-Aspartate + Ammonia <=> AMP + Diphosphate + L-Asparagine (R00483, EC 6.3.1.1). Catalysed by aspartate--ammonia ligase: asnA (CCUG74246_06865).
  L-Asparagine <=> L-Aspartate. L-Asparagine + H2O <=> L-Aspartate + Ammonia (R00485, EC 3.5.1.1). Catalysed by L-asparaginase: ansA (CCUG74246_06755).
  (S)-Lactate <=> Pyruvate. (S)-Lactate + NAD+ <=> Pyruvate + NADH + H+ (R00703, EC 1.1.1.27). Catalysed by L-lactate dehydrogenase: ldh (CCUG74246_05595).
  5-Phosphoribosylamine <=> 5-Phospho-alpha-D-ribose 1-diphosphate. 5-Phosphoribosylamine + Diphosphate + L-Glutamate <=> L-Glutamine + 5-Phospho-alpha-D-ribose 1-diphosphate + H2O (R01072, EC 2.4.2.14). Catalysed by amidophosphoribosyltransferase: purF (CCUG74246_07790).
  Butanoyl-CoA <=> Crotonoyl-CoA. Butanoyl-CoA + FAD <=> FADH2 + Crotonoyl-CoA (R01175, EC 1.3.8.1). Catalysed by butyryl-CoA dehydrogenase: caiA (CCUG74246_03570).
  beta-D-Glucose <=> beta-D-Glucose 6-phosphate. ATP + beta-D-Glucose <=> ADP + beta-D-Glucose 6-phosphate (R01600, EC 2.7.1.2). Catalysed by glucokinase: nagC.
  Apo-[acyl-carrier protein] <=> Acyl-carrier protein. CoA + Apo-[acyl-carrier protein] <=> Adenosine 3',5'-bisphosphate + Acyl-carrier protein (R01625, EC 2.7.8.7). Catalysed by holo-[acyl-carrier protein] synthase: acpS (CCUG74246_09270).
  alpha-D-Glucose <=> alpha-D-Glucose 6-phosphate. ATP + alpha-D-Glucose <=> ADP + alpha-D-Glucose 6-phosphate (R01786, EC 2.7.1.2). Catalysed by glucokinase: nagC.
  (S)-3-Hydroxybutanoyl-CoA <=> Crotonoyl-CoA. (S)-3-Hydroxybutanoyl-CoA <=> Crotonoyl-CoA + H2O (R03026, EC 4.2.1.150). Catalysed by short-chain-enoyl-CoA hydratase: caiD (CCUG74246_07935).
  (S)-2-Methylbutanoyl-CoA <=> 2-Methylbut-2-enoyl-CoA. (S)-2-Methylbutanoyl-CoA + Acceptor <=> 2-Methylbut-2-enoyl-CoA + Reduced acceptor (R03172, EC 1.3.8.1). Catalysed by butyryl-CoA dehydrogenase: caiA.
  5'-Phosphoribosylglycinamide <=> 5'-Phosphoribosyl-N-formylglycinamide. 10-Formyltetrahydrofolate + 5'-Phosphoribosylglycinamide <=> Tetrahydrofolate + 5'-Phosphoribosyl-N-formylglycinamide (R04325, EC 2.1.2.2). Catalysed by phosphoribosylglycinamide formyltransferase 1: purN (CCUG74246_07780).
  5'-Phosphoribosyl-N-formylglycinamide <=> 2-(Formamido)-N1-(5'-phosphoribosyl)acetamidine. ATP + 5'-Phosphoribosyl-N-formylglycinamide + L-Glutamine + H2O <=> ADP + Orthophosphate + 2-(Formamido)-N1-(5'-phosphoribosyl)acetamidine + L-Glutamate (R04463, EC 6.3.5.3). Catalysed by phosphoribosylformylglycinamidine synthase: purL2 (CCUG74246_07805).
  2-(Formamido)-N1-(5'-phosphoribosyl)acetamidine <=> Aminoimidazole ribotide. ATP + 2-(Formamido)-N1-(5'-phosphoribosyl)acetamidine <=> ADP + Orthophosphate + Aminoimidazole ribotide (R04208, EC 6.3.3.1). Catalysed by phosphoribosylformylglycinamidine cyclo-ligase: purM (CCUG74246_07785).
  1-(5-Phospho-D-ribosyl)-5-amino-4-imidazolecarboxylate <=> 1-(5'-Phosphoribosyl)-5-amino-4-(N-succinocarboxamide)-imidazole. ATP + 1-(5-Phospho-D-ribosyl)-5-amino-4-imidazolecarboxylate + L-Aspartate <=> ADP + Orthophosphate + 1-(5'-Phosphoribosyl)-5-amino-4-(N-succinocarboxamide)-imidazole (R04591, EC 6.3.2.6). Catalysed by phosphoribosylaminoimidazole-succinocarboxamide synthase: purC (CCUG74246_07795).
  1-(5'-Phosphoribosyl)-5-amino-4-(N-succinocarboxamide)-imidazole <=> 1-(5'-Phosphoribosyl)-5-amino-4-imidazolecarboxamide. 1-(5'-Phosphoribosyl)-5-amino-4-(N-succinocarboxamide)-imidazole <=> Fumarate + 1-(5'-Phosphoribosyl)-5-amino-4-imidazolecarboxamide (R04559, EC 4.3.2.2). Catalysed by adenylosuccinate lyase: purB (CCUG74246_05215).
  1-(5'-Phosphoribosyl)-5-amino-4-imidazolecarboxamide <=> 1-(5'-Phosphoribosyl)-5-formamido-4-imidazolecarboxamide. 10-Formyltetrahydrofolate + 1-(5'-Phosphoribosyl)-5-amino-4-imidazolecarboxamide <=> Tetrahydrofolate + 1-(5'-Phosphoribosyl)-5-formamido-4-imidazolecarboxamide (R04560, EC 2.1.2.3). Catalysed by phosphoribosylaminoimidazolecarboxamide formyltransferase / IMP cyclohydrolase: purH.
  UDP-glucose <=> D-Glucose 1-phosphate. UTP + D-Glucose 1-phosphate <=> Diphosphate + UDP-glucose (R00289, EC 2.7.7.9). Catalysed by UTP--glucose-1-phosphate uridylyltransferase: galU (CCUG74246_04735).

## Other genes on the map
  ppdK (CCUG74246_06955): pyruvate, orthophosphate dikinase [K01006; EC 2.7.9.1]
  plsX (CCUG74246_00610): phosphate acyltransferase [K03621; EC 2.3.1.274]
